KBase model GCF_000022125.1: beta-Alanine metabolism
Organism: Desulfovibrio desulfuricans ATCC 27774
4 reactions and 3 genes.
The model file names no subsystems; reactions are grouped by the subsystem or pathway that their identifiers have in BiGG, VMH, KEGG or MetaCyc, so a group may be only a fragment of its pathway.

- L-Aspartate + H+ -> CO2 + beta-Alanine in the cytosol. L-aspartate 1-carboxy-lyase (beta-alanine-forming) (EC 4.1.1.11, 4.1.1.15), encoded by DDES_RS05195.
- NADH + 2 H+ + beta-Alanine <-> H2O + NAD + 3-Aminopropanal in the cytosol. 3-aminopropanal:NAD+ oxidoreductase (EC 1.2.1.-, 1.2.1.19, 1.2.1.3), encoded by DDES_RS08860.
- NH3 + H2O2 + 3-Aminopropanal -> H2O + O2 + 1,3-Propanediamine in the cytosol. primary-amine oxidase (EC 1.4.3.21, 1.4.3.22, 1.4.3.6), no gene assigned.
- ATP + beta-Alanine + Pantoate -> PPi + AMP + 2 H+ + PAN in the cytosol. (R)-Pantoate:beta-alanine ligase (AMP-forming) (EC 6.3.2.1), encoded by DDES_RS12005.